# Microbial metabolism in diverse environments - Vibrio mediterranei (part 1 of 2)
KEGG pathway vsh01120
Organism: Vibrio mediterranei (Prokaryotes > Bacteria > other Gammaproteobacteria > Vibrio)
Projected from a reference pathway through KEGG orthologs, so not all of it need apply to this organism.
Class: Pathway map

Pentose phosphate pathway (Pentose phosphate cycle) (module M00004, complete in this genome):
(1) beta-D-Glucose 6-phosphate <=> D-Glucono-1,5-lactone 6-phosphate. beta-D-Glucose 6-phosphate + NADP+ <=> D-Glucono-1,5-lactone 6-phosphate + NADPH + H+ (R02736, EC 1.1.1.363, 1.1.1.49). Catalysed by glucose-6-phosphate 1-dehydrogenase: BSZ05_16775. Alternatively: beta-D-Glucose 6-phosphate + NAD+ <=> D-Glucono-1,5-lactone 6-phosphate + NADH + H+ (R10907, EC 1.1.1.363, 1.1.1.388). Catalysed by glucose-6-phosphate 1-dehydrogenase: BSZ05_16775; NAD+ dependent glucose-6-phosphate dehydrogenase: BSZ05_17150.
(2) D-Glucono-1,5-lactone 6-phosphate <=> 6-Phospho-D-gluconate. D-Glucono-1,5-lactone 6-phosphate + H2O <=> 6-Phospho-D-gluconate (R02035, EC 3.1.1.31). Catalysed by 6-phosphogluconolactonase: BSZ05_10575, BSZ05_17140.
(3) 6-Phospho-D-gluconate <=> D-Ribulose 5-phosphate. 6-Phospho-D-gluconate + NADP+ <=> D-Ribulose 5-phosphate + CO2 + NADPH + H+ (R01528, EC 1.1.1.44). Catalysed by 6-phosphogluconate dehydrogenase: BSZ05_16770. Alternatively: 6-Phospho-D-gluconate + NAD+ <=> D-Ribulose 5-phosphate + CO2 + NADH + H+ (R10221, EC 1.1.1.343). Catalysed by 6-phosphogluconate dehydrogenase: BSZ05_16770.
(4) D-Ribulose 5-phosphate <=> D-Xylulose 5-phosphate (R01529, EC 5.1.3.1). Catalysed by ribulose-phosphate 3-epimerase: BSZ05_03970, BSZ05_04820.
(5) From the product of step 3: D-Ribulose 5-phosphate <=> D-Ribose 5-phosphate. D-Ribose 5-phosphate <=> D-Ribulose 5-phosphate (R01056, EC 5.3.1.6). Catalysed by ribose 5-phosphate isomerase A: BSZ05_08570; ribose 5-phosphate isomerase B: BSZ05_03965, BSZ05_16700.
(6) D-Ribose 5-phosphate + D-Xylulose 5-phosphate <=> Sedoheptulose 7-phosphate + D-Glyceraldehyde 3-phosphate. Sedoheptulose 7-phosphate + D-Glyceraldehyde 3-phosphate <=> D-Ribose 5-phosphate + D-Xylulose 5-phosphate (R01641, EC 2.2.1.1). Catalysed by transketolase: BSZ05_08515, BSZ05_16340, BSZ05_20725.
(7) Sedoheptulose 7-phosphate + D-Glyceraldehyde 3-phosphate <=> D-Erythrose 4-phosphate + D-Fructose 6-phosphate (R08575, EC 2.2.1.2). Catalysed by transaldolase: BSZ05_20730.
(8) D-Erythrose 4-phosphate + D-Xylulose 5-phosphate <=> D-Fructose 6-phosphate + D-Glyceraldehyde 3-phosphate. D-Fructose 6-phosphate + D-Glyceraldehyde 3-phosphate <=> D-Erythrose 4-phosphate + D-Xylulose 5-phosphate (R01067, EC 2.2.1.1). Catalysed by transketolase: BSZ05_08515, BSZ05_16340, BSZ05_20725.
(9) D-Fructose 6-phosphate <=> alpha-D-Glucose 6-phosphate. alpha-D-Glucose 6-phosphate <=> D-Fructose 6-phosphate (R13199, EC 5.3.1.9). Catalysed by glucose-6-phosphate isomerase: BSZ05_04675; glucose-6-phosphate isomerase, archaeal: BSZ05_19890.
(10) alpha-D-Glucose 6-phosphate <=> beta-D-Glucose 6-phosphate (R02739, EC 5.1.3.15, 5.3.1.9). Catalysed by glucose-6-phosphate 1-epimerase: BSZ05_11605; glucose-6-phosphate isomerase: BSZ05_04675; glucose-6-phosphate isomerase, archaeal: BSZ05_19890.

Methylcitrate cycle (module M00982, complete in this genome):
(1) Oxaloacetate + Propanoyl-CoA <=> 2-Methylcitrate. 2-Methylcitrate + CoA <=> Propanoyl-CoA + Oxaloacetate + H2O (R00931, EC 2.3.3.5). Catalysed by 2-methylcitrate synthase: BSZ05_14250.
(2) 2-Methylcitrate <=> 2-Methyl-trans-aconitate. 2-Methylcitrate <=> 2-Methyl-trans-aconitate + H2O (R11263, EC 4.2.1.117). Catalysed by 2-methylcitrate dehydratase (2-methyl-trans-aconitate forming): BSZ05_14255.
(3) 2-Methyl-trans-aconitate <=> (Z)-But-2-ene-1,2,3-tricarboxylate (R11264, EC 5.3.3.-). Catalysed by 2-methylaconitate isomerase: BSZ05_02045, BSZ05_14260.
(4) (Z)-But-2-ene-1,2,3-tricarboxylate <=> (2S,3R)-3-Hydroxybutane-1,2,3-tricarboxylate. (2S,3R)-3-Hydroxybutane-1,2,3-tricarboxylate <=> (Z)-But-2-ene-1,2,3-tricarboxylate + H2O (R04425, EC 4.2.1.99). Catalysed by aconitate hydratase 2 / 2-methylisocitrate dehydratase: BSZ05_03775.
(5) (2S,3R)-3-Hydroxybutane-1,2,3-tricarboxylate <=> Succinate. (2S,3R)-3-Hydroxybutane-1,2,3-tricarboxylate <=> Pyruvate + Succinate (R00409, EC 4.1.3.30). Catalysed by isocitrate/methylisocitrate lyase: BSZ05_18895; methylisocitrate lyase: BSZ05_14245.
(6) Succinate <=> Fumarate. Quinone + Succinate <=> Hydroquinone + Fumarate (R02164, EC 1.3.5.1). Catalysed by succinate dehydrogenase flavoprotein subunit: BSZ05_10285; succinate dehydrogenase iron-sulfur subunit: BSZ05_10290; succinate dehydrogenase cytochrome b subunit: BSZ05_10275; succinate dehydrogenase membrane anchor subunit: BSZ05_10280; succinate dehydrogenase flavoprotein subunit: BSZ05_07715; succinate dehydrogenase iron-sulfur subunit: BSZ05_07710; succinate dehydrogenase subunit C: BSZ05_07705; succinate dehydrogenase subunit D: BSZ05_07700.
(7) Fumarate <=> (S)-Malate. (S)-Malate <=> Fumarate + H2O (R01082, EC 4.2.1.2). Catalysed by fumarate hydratase, class I: BSZ05_00080; fumarate hydratase E: BSZ05_16355.
(8) (S)-Malate <=> Oxaloacetate. (S)-Malate + NAD+ <=> Oxaloacetate + NADH + H+ (R00342, EC 1.1.1.37). Catalysed by malate dehydrogenase: BSZ05_09095.

Ascorbate degradation, ascorbate => D-xylulose-5P (module M00550, complete in this genome):
(1) Ascorbate <=> L-Ascorbate 6-phosphate. Protein N(pi)-phospho-L-histidine + Ascorbate <=> Protein histidine + L-Ascorbate 6-phosphate (R07671, EC 2.7.1.194). Catalysed by ascorbate PTS system EIIA or EIIAB component: BSZ05_17825, BSZ05_19700; ascorbate PTS system EIIB component: BSZ05_17820, BSZ05_19710; ascorbate PTS system EIIC component: BSZ05_19705.
(2) L-Ascorbate 6-phosphate <=> 3-Dehydro-L-gulonate 6-phosphate. L-Ascorbate 6-phosphate + H2O <=> 3-Dehydro-L-gulonate 6-phosphate (R07677, EC 3.1.1.-). Catalysed by L-ascorbate 6-phosphate lactonase: BSZ05_17810.
(3) 3-Dehydro-L-gulonate 6-phosphate <=> L-Xylulose 5-phosphate. 3-Dehydro-L-gulonate 6-phosphate + H+ <=> L-Xylulose 5-phosphate + CO2 (R07125, EC 4.1.1.85). Catalysed by 3-dehydro-L-gulonate-6-phosphate decarboxylase: ulaD (BSZ05_17840), ulaD (BSZ05_18235).
(4) L-Xylulose 5-phosphate <=> L-Ribulose 5-phosphate. L-Ribulose 5-phosphate <=> L-Xylulose 5-phosphate (R03244, EC 5.1.3.22). Catalysed by L-ribulose-5-phosphate 3-epimerase: BSZ05_17845, BSZ05_18225.
(5) L-Ribulose 5-phosphate <=> D-Xylulose 5-phosphate (R05850, EC 5.1.3.4). Catalysed by L-ribulose-5-phosphate 4-epimerase: araD (BSZ05_17830), araD (BSZ05_18255).

Entner-Doudoroff pathway, glucose-6P => glyceraldehyde-3P + pyruvate (module M00008, complete in this genome):
(1) beta-D-Glucose 6-phosphate <=> D-Glucono-1,5-lactone 6-phosphate. Reaction R02736 (BSZ05_16775), as in step 1 of module M00004.
(2) D-Glucono-1,5-lactone 6-phosphate <=> 6-Phospho-D-gluconate. Reaction R02035 (BSZ05_10575, BSZ05_17140), as in step 2 of module M00004.
(3) 6-Phospho-D-gluconate <=> 2-Dehydro-3-deoxy-6-phospho-D-gluconate. 6-Phospho-D-gluconate <=> 2-Dehydro-3-deoxy-6-phospho-D-gluconate + H2O (R02036, EC 4.2.1.12). Catalysed by phosphogluconate dehydratase: BSZ05_17555.
(4) 2-Dehydro-3-deoxy-6-phospho-D-gluconate <=> D-Glyceraldehyde 3-phosphate + Pyruvate (R05605, EC 4.1.2.14). Catalysed by 2-dehydro-3-deoxyphosphogluconate aldolase / (4S)-4-hydroxy-2-oxoglutarate aldolase: BSZ05_17115, BSZ05_18465, BSZ05_18690, BSZ05_20325.

Assimilatory sulfate reduction, sulfate => H2S (module M00176, complete in this genome):
(1) Sulfate <=> Adenylyl sulfate. ATP + Sulfate <=> Diphosphate + Adenylyl sulfate (R00529, EC 2.7.7.4). Catalysed by sulfate adenylyltransferase subunit 1: BSZ05_08110; sulfate adenylyltransferase subunit 2: BSZ05_08105.
(2) Adenylyl sulfate <=> 3'-Phosphoadenylyl sulfate. ATP + Adenylyl sulfate <=> ADP + 3'-Phosphoadenylyl sulfate (R00509, EC 2.7.1.25). Catalysed by adenylylsulfate kinase: BSZ05_08120.
(3) 3'-Phosphoadenylyl sulfate <=> Sulfite. Thioredoxin + 3'-Phosphoadenylyl sulfate <=> Thioredoxin disulfide + Sulfite + Adenosine 3',5'-bisphosphate (R02021, EC 1.8.4.8). Catalysed by phosphoadenosine phosphosulfate reductase: BSZ05_04430.
(4) Sulfite <=> Hydrogen sulfide. Hydrogen sulfide + 3 NADP+ + 3 H2O <=> Sulfite + 3 NADPH + 3 H+ (R00858, EC 1.8.1.2). Catalysed by sulfite reductase (NADPH) flavoprotein alpha-component: BSZ05_04440; sulfite reductase (NADPH) hemoprotein beta-component: BSZ05_04435.

Dissimilatory nitrate reduction, nitrate => ammonia (module M00530, complete in this genome):
(1) Nitrate => Nitrite. Nitrite + Acceptor + H2O <=> Nitrate + Reduced acceptor (R00798, EC 1.7.99.-). Catalysed by assimilatory nitrate reductase catalytic subunit: BSZ05_01110; nitrate reductase (cytochrome): BSZ05_24555; nitrate reductase (cytochrome), electron transfer subunit: BSZ05_24560. Alternatively: 2 Ferrocytochrome + Nitrate <=> 2 Ferricytochrome + Nitrite + H2O (R03071, EC 1.9.6.1). Catalysed by nitrate reductase (cytochrome): BSZ05_24555.
(2) Nitrite <=> Ammonia. Ammonia + 3 NAD+ + 2 H2O <=> Nitrite + 3 NADH + 3 H+ (R00787, EC 1.7.1.15). Catalysed by nitrite reductase (NADH) large subunit: BSZ05_01095, BSZ05_15410; nitrite reductase (NADH) small subunit: BSZ05_01090, nirD (BSZ05_15415). Alternatively: Ammonia + 2 H2O + 6 Ferricytochrome c <=> Nitrite + 6 Ferrocytochrome c + 6 H+ (R05712, EC 1.7.2.2). Catalysed by nitrite reductase (cytochrome c-552): BSZ05_15265.

Phosphate acetyltransferase-acetate kinase pathway, acetyl-CoA => acetate (module M00579, complete in this genome):
(1) Acetyl-CoA <=> Acetyl phosphate. Acetyl-CoA + Orthophosphate <=> CoA + Acetyl phosphate (R00230, EC 2.3.1.8). Catalysed by phosphate acetyltransferase: BSZ05_18200; phosphate acetyltransferase: BSZ05_01470.
(2) Acetyl phosphate <=> Acetate. ATP + Acetate <=> ADP + Acetyl phosphate (R00315, EC 2.7.2.1). Catalysed by acetate kinase: BSZ05_01465, BSZ05_23270.

Reductive pentose phosphate cycle (Calvin cycle) (module M00165, partly present):
(1) CO2 + D-Ribulose 1,5-bisphosphate <=> 3-Phospho-D-glycerate. Reaction R00024. No gene is listed for this step.
(2) 3-Phospho-D-glycerate <=> 3-Phospho-D-glyceroyl phosphate. ATP + 3-Phospho-D-glycerate <=> ADP + 3-Phospho-D-glyceroyl phosphate (R01512, EC 2.7.2.3). Catalysed by phosphoglycerate kinase: BSZ05_08530.
(3) 3-Phospho-D-glyceroyl phosphate <=> D-Glyceraldehyde 3-phosphate. D-Glyceraldehyde 3-phosphate + Orthophosphate + NAD+ <=> 3-Phospho-D-glyceroyl phosphate + NADH + H+ (R01061, EC 1.2.1.12). Catalysed by glyceraldehyde 3-phosphate dehydrogenase (phosphorylating): BSZ05_11610, BSZ05_15605.
(4) D-Glyceraldehyde 3-phosphate <=> Glycerone phosphate (R01015, EC 5.3.1.1). Catalysed by triosephosphate isomerase (TIM): BSZ05_07585.
(5) D-Glyceraldehyde 3-phosphate + Glycerone phosphate <=> D-Fructose 1,6-bisphosphate. D-Fructose 1,6-bisphosphate <=> Glycerone phosphate + D-Glyceraldehyde 3-phosphate (R01068, EC 4.1.2.13). Catalysed by fructose-bisphosphate aldolase, class II: BSZ05_08535, BSZ05_13635, BSZ05_18085, kbaY (BSZ05_23580).
(6) D-Fructose 1,6-bisphosphate <=> D-Fructose 6-phosphate. D-Fructose 1,6-bisphosphate + H2O <=> D-Fructose 6-phosphate + Orthophosphate (R00762, EC 3.1.3.11). Catalysed by fructose-1,6-bisphosphatase II: BSZ05_07610, BSZ05_16705; fructose-1,6-bisphosphatase I: BSZ05_08195.
(7) D-Fructose 6-phosphate + D-Glyceraldehyde 3-phosphate <=> D-Erythrose 4-phosphate + D-Xylulose 5-phosphate. Reaction R01067 (BSZ05_08515, BSZ05_16340, BSZ05_20725), as in step 8 of module M00004.
(8) D-Erythrose 4-phosphate + Glycerone phosphate <=> Sedoheptulose 1,7-bisphosphate. Sedoheptulose 1,7-bisphosphate <=> Glycerone phosphate + D-Erythrose 4-phosphate (R01829, EC 4.1.2.13). Catalysed by fructose-bisphosphate aldolase, class II: BSZ05_08535, BSZ05_13635, BSZ05_18085, kbaY.
(9) From the product of step 7: D-Erythrose 4-phosphate + D-Fructose 6-phosphate <=> Sedoheptulose 7-phosphate + D-Glyceraldehyde 3-phosphate. Reaction R08575 (BSZ05_20730), as in step 7 of module M00004.
(10) From the product of step 8: Sedoheptulose 1,7-bisphosphate <=> Sedoheptulose 7-phosphate. Reaction R01845. No gene is listed for this step.
(11) Sedoheptulose 7-phosphate + D-Glyceraldehyde 3-phosphate <=> D-Ribose 5-phosphate + D-Xylulose 5-phosphate. Reaction R01641 (BSZ05_08515, BSZ05_16340, BSZ05_20725), as in step 6 of module M00004.
(12) D-Ribose 5-phosphate <=> D-Ribulose 5-phosphate. Reaction R01056 (BSZ05_08570, BSZ05_03965, BSZ05_16700), as in step 5 of module M00004.
(13) From the product of step 11: D-Xylulose 5-phosphate <=> D-Ribulose 5-phosphate. Reaction R01529 (BSZ05_03970, BSZ05_04820), as in step 4 of module M00004.
(14) D-Ribulose 5-phosphate <=> D-Ribulose 1,5-bisphosphate. ATP + D-Ribulose 5-phosphate <=> ADP + D-Ribulose 1,5-bisphosphate (R01523, EC 2.7.1.19). Catalysed by phosphoribulokinase: BSZ05_04770.

Reductive citrate cycle (Arnon-Buchanan cycle) (module M00173, partly present):
(1) Acetyl-CoA <=> Pyruvate. 2 Reduced ferredoxin + Acetyl-CoA + CO2 + 2 H+ <=> 2 Oxidized ferredoxin + Pyruvate + CoA (R01196, EC 1.2.7.1). Catalysed by pyruvate-ferredoxin/flavodoxin oxidoreductase: BSZ05_11420. Alternatively: Pyruvate + CoA + Oxidized flavodoxin <=> Acetyl-CoA + CO2 + Reduced flavodoxin (R10866, EC 1.2.8.1). Catalysed by pyruvate-ferredoxin/flavodoxin oxidoreductase: BSZ05_11420.
(2) Pyruvate <=> Phosphoenolpyruvate. ATP + Pyruvate + H2O <=> AMP + Phosphoenolpyruvate + Orthophosphate (R00199, EC 2.7.9.2). Catalysed by pyruvate, water dikinase: BSZ05_15300.
(3) Phosphoenolpyruvate <=> Oxaloacetate. Orthophosphate + Oxaloacetate <=> H2O + Phosphoenolpyruvate + CO2 (R00345, EC 4.1.1.31). Catalysed by phosphoenolpyruvate carboxylase: BSZ05_04915.
(4) Oxaloacetate <=> (S)-Malate. Reaction R00342 (BSZ05_09095), as in step 8 of module M00982.
(5) (S)-Malate <=> Fumarate. Reaction R01082 (BSZ05_00080, BSZ05_16355), as in step 7 of module M00982.
(6) Fumarate <=> Succinate. Reaction R02164 (BSZ05_10285, BSZ05_10290, BSZ05_10275, BSZ05_10280, BSZ05_07715, BSZ05_07710, BSZ05_07705, BSZ05_07700), as in step 6 of module M00982.
(7) Succinate <=> Succinyl-CoA. ATP + Succinate + CoA <=> ADP + Orthophosphate + Succinyl-CoA (R00405, EC 6.2.1.5). Catalysed by succinyl-CoA synthetase alpha subunit: BSZ05_10310; succinyl-CoA synthetase beta subunit: BSZ05_10305.
(8) Succinyl-CoA <=> 2-Oxoglutarate. Reaction R01197. No gene is listed for this step.
(9) 2-Oxoglutarate <=> Isocitrate. Isocitrate + NADP+ <=> 2-Oxoglutarate + CO2 + NADPH + H+ (R00267, EC 1.1.1.42). Catalysed by isocitrate dehydrogenase: BSZ05_00890.
(10) Isocitrate <=> cis-Aconitate. Isocitrate <=> cis-Aconitate + H2O (R01900, EC 4.2.1.3). Catalysed by aconitate hydratase 2 / 2-methylisocitrate dehydratase: BSZ05_03775.
(11) cis-Aconitate <=> Citrate. Citrate <=> cis-Aconitate + H2O (R01325, EC 4.2.1.3). Catalysed by aconitate hydratase 2 / 2-methylisocitrate dehydratase: BSZ05_03775.
(12) Citrate <=> (3S)-Citryl-CoA. Reaction R01322. No gene is listed for this step.
(13) (3S)-Citryl-CoA <=> Oxaloacetate + Acetyl-CoA. Reaction R00354. No gene is listed for this step.

Formaldehyde assimilation, serine pathway (module M00346, partly present):
(1) Glycine <=> L-Serine. 5,10-Methylenetetrahydrofolate + Glycine + H2O <=> Tetrahydrofolate + L-Serine (R00945, EC 2.1.2.1). Catalysed by glycine hydroxymethyltransferase: glyA (BSZ05_10090), BSZ05_13990, glyA (BSZ05_24250).
(2) L-Serine <=> Hydroxypyruvate. L-Serine + Glyoxylate <=> Hydroxypyruvate + Glycine (R00588, EC 2.6.1.45). Catalysed by alanine-glyoxylate transaminase / serine-glyoxylate transaminase / serine-pyruvate transaminase: BSZ05_04615.
(3) Hydroxypyruvate <=> D-Glycerate. D-Glycerate + NAD+ <=> Hydroxypyruvate + NADH + H+ (R01388, EC 1.1.1.29). Catalysed by glycerate dehydrogenase: BSZ05_09065.
(4) D-Glycerate <=> 2-Phospho-D-glycerate. D-Glycerate + ATP <=> 2-Phospho-D-glycerate + ADP (R08572, EC 2.7.1.165). Catalysed by glycerate 2-kinase: BSZ05_08730.
(5) 2-Phospho-D-glycerate <=> Phosphoenolpyruvate. 2-Phospho-D-glycerate <=> Phosphoenolpyruvate + H2O (R00658, EC 4.2.1.11). Catalysed by enolase 1/2/3: BSZ05_08710.
(6) Phosphoenolpyruvate <=> Oxaloacetate. Reaction R00345 (BSZ05_04915), as in step 3 of module M00173.
(7) Oxaloacetate <=> (S)-Malate. Reaction R00342 (BSZ05_09095), as in step 8 of module M00982.
(8) (S)-Malate <=> L-Malyl-CoA. Reaction R01256. No gene is listed for this step.
(9) L-Malyl-CoA <=> Glyoxylate. Reaction R00473. No gene is listed for this step.
(10) Glyoxylate <=> Glycine. Reaction R00588 (BSZ05_04615), as in step 2 of module M00346.

Lysine degradation, bacteria, L-lysine => succinate (module M00956, partly present):
(1) L-Lysine <=> Cadaverine. L-Lysine <=> Cadaverine + CO2 (R00462, EC 4.1.1.18). Catalysed by lysine decarboxylase: BSZ05_07320.
(2) Cadaverine <=> 5-Aminopentanal. Reaction R12214. No gene is listed for this step.
(3) 5-Aminopentanal <=> 5-Aminopentanoate. Reaction R12215. No gene is listed for this step.
(4) 5-Aminopentanoate <=> 5-Oxopentanoate. 5-Aminopentanoate + 2-Oxoglutarate <=> 5-Oxopentanoate + L-Glutamate (R02274, EC 2.6.1.48). Catalysed by 4-aminobutyrate aminotransferase / (S)-3-amino-2-methylpropionate transaminase / 5-aminovalerate transaminase: BSZ05_11220, BSZ05_19110.
(5) 5-Oxopentanoate <=> Glutarate. 5-Oxopentanoate + NAD+ + H2O <=> Glutarate + NADH + H+ (R02401, EC 1.2.1.20). Catalysed by succinate-semialdehyde dehydrogenase / glutarate-semialdehyde dehydrogenase: gabD (BSZ05_11225), gabD (BSZ05_19105).
(6) Glutarate + 2-Oxoglutarate <=> (S)-2-Hydroxyglutarate + Succinate. Reaction R12216. No gene is listed for this step.
(7) (S)-2-Hydroxyglutarate <=> 2-Oxoglutarate. (S)-2-Hydroxyglutarate + Quinone <=> 2-Oxoglutarate + Hydroquinone (R12217, EC 1.1.5.13). Catalysed by (S)-2-hydroxyglutarate dehydrogenase: BSZ05_19780.

Ectoine biosynthesis, aspartate => ectoine (module M00033, partly present):
(1) L-Aspartate <=> 4-Phospho-L-aspartate. ATP + L-Aspartate <=> ADP + 4-Phospho-L-aspartate (R00480, EC 2.7.2.4). Catalysed by aspartate kinase: BSZ05_04620, BSZ05_08395; bifunctional aspartokinase / homoserine dehydrogenase 1: BSZ05_03495; bifunctional aspartokinase / homoserine dehydrogenase 2: BSZ05_04930.
(2) 4-Phospho-L-aspartate <=> L-Aspartate 4-semialdehyde. L-Aspartate 4-semialdehyde + Orthophosphate + NADP+ <=> 4-Phospho-L-aspartate + NADPH + H+ (R02291, EC 1.2.1.11). Catalysed by aspartate-semialdehyde dehydrogenase: BSZ05_01280, BSZ05_11490.
(3) L-Aspartate 4-semialdehyde <=> L-2,4-Diaminobutanoate. L-Glutamate + L-Aspartate 4-semialdehyde <=> 2-Oxoglutarate + L-2,4-Diaminobutanoate (R06977, EC 2.6.1.76). Catalysed by diaminobutyrate-2-oxoglutarate transaminase: BSZ05_00400.
(4) L-2,4-Diaminobutanoate <=> N(gamma)-Acetyldiaminobutyrate. Reaction R06978. No gene is listed for this step.
(5) N(gamma)-Acetyldiaminobutyrate <=> Ectoine. Reaction R06979. No gene is listed for this step.

Galacturonate degradation, bacteria, galacturonate => pyruvate + glyceraldehyde-3P (module M00631, partly present):
(1) D-Galacturonate <=> D-Tagaturonate (R01983, EC 5.3.1.12). Catalysed by glucuronate isomerase: BSZ05_18700.
(2) D-Tagaturonate <=> D-Altronate. Reaction R02555. No gene is listed for this step.
(3) D-Altronate <=> 2-Dehydro-3-deoxy-D-gluconate. Reaction R01540. No gene is listed for this step.
(4) 2-Dehydro-3-deoxy-D-gluconate <=> 2-Dehydro-3-deoxy-6-phospho-D-gluconate. ATP + 2-Dehydro-3-deoxy-D-gluconate <=> ADP + 2-Dehydro-3-deoxy-6-phospho-D-gluconate (R01541, EC 2.7.1.45). Catalysed by 2-dehydro-3-deoxygluconokinase: BSZ05_18470, BSZ05_18695, BSZ05_20320.
(5) 2-Dehydro-3-deoxy-6-phospho-D-gluconate <=> Pyruvate + D-Glyceraldehyde 3-phosphate. Reaction R05605 (BSZ05_17115, BSZ05_18465, BSZ05_18690, BSZ05_20325), as in step 4 of module M00008.

Dimethylsulfoniopropionate (DMSP) degradation, cleavage pathway, DMSP => acetyl-CoA (module M00991, partly present):
(1) S,S-Dimethyl-beta-propiothetin <=> Dimethyl sulfide + 3-Hydroxypropanoate. Reaction R13452. No gene is listed for this step.
(2) 3-Hydroxypropanoate <=> 3-Oxopropanoate (R13457). Catalysed by 3-hydroxypropionate dehydrogenase: BSZ05_21040.
(3) 3-Oxopropanoate <=> Acetyl-CoA. 3-Oxopropanoate + CoA + NAD+ <=> Acetyl-CoA + CO2 + NADH + H+ (R00705, EC 1.2.1.18, 1.2.1.27). Catalysed by malonate-semialdehyde dehydrogenase (acetylating) / methylmalonate-semialdehyde dehydrogenase: BSZ05_13685, BSZ05_21045, BSZ05_21780, BSZ05_23805. Alternatively: 3-Oxopropanoate + CoA + NADP+ <=> Acetyl-CoA + CO2 + NADPH + H+ (R00706, EC 1.2.1.18). Catalysed by malonate-semialdehyde dehydrogenase (acetylating) / methylmalonate-semialdehyde dehydrogenase: BSZ05_13685, BSZ05_21045, BSZ05_21780, BSZ05_23805.

Further reactions:
- Acetyl-CoA <=> Malonyl-CoA. ATP + Acetyl-CoA + HCO3- <=> ADP + Orthophosphate + Malonyl-CoA (R00742, EC 6.4.1.2). Catalysed by acetyl-CoA carboxylase, biotin carboxylase subunit: BSZ05_07345; acetyl-CoA carboxylase carboxyl transferase subunit alpha: BSZ05_02775; acetyl-CoA carboxylase carboxyl transferase subunit beta: BSZ05_11505, BSZ05_24290; acetyl-CoA carboxylase biotin carboxyl carrier protein: BSZ05_07350.
- 3-Hydroxypropionyl-CoA <=> Propenoyl-CoA. 3-Hydroxypropionyl-CoA <=> Propenoyl-CoA + H2O (R03045, EC 4.2.1.17). Catalysed by 3-hydroxyacyl-CoA dehydrogenase / enoyl-CoA hydratase / 3-hydroxybutyryl-CoA epimerase: BSZ05_01580; 3-hydroxyacyl-CoA dehydrogenase / enoyl-CoA hydratase / 3-hydroxybutyryl-CoA epimerase / enoyl-CoA isomerase: BSZ05_06430.
- Propenoyl-CoA <=> Propanoyl-CoA. Propanoyl-CoA + NADP+ <=> Propenoyl-CoA + NADPH + H+ (R00919, EC 1.3.1.-). Catalysed by acrylyl-CoA reductase (NADPH): BSZ05_06420.
- Crotonoyl-CoA <=> (S)-3-Hydroxybutanoyl-CoA. (S)-3-Hydroxybutanoyl-CoA <=> Crotonoyl-CoA + H2O (R03026, EC 4.2.1.17). Catalysed by 3-hydroxyacyl-CoA dehydrogenase / enoyl-CoA hydratase / 3-hydroxybutyryl-CoA epimerase: BSZ05_01580; 3-hydroxyacyl-CoA dehydrogenase / enoyl-CoA hydratase / 3-hydroxybutyryl-CoA epimerase / enoyl-CoA isomerase: BSZ05_06430.
- (S)-3-Hydroxybutanoyl-CoA <=> Acetoacetyl-CoA. (S)-3-Hydroxybutanoyl-CoA + NAD+ <=> Acetoacetyl-CoA + NADH + H+ (R01975, EC 1.1.1.35). Catalysed by 3-hydroxyacyl-CoA dehydrogenase / enoyl-CoA hydratase / 3-hydroxybutyryl-CoA epimerase: BSZ05_01580; 3-hydroxyacyl-CoA dehydrogenase / enoyl-CoA hydratase / 3-hydroxybutyryl-CoA epimerase / enoyl-CoA isomerase: BSZ05_06430.
- Acetoacetyl-CoA <=> Acetyl-CoA. 2 Acetyl-CoA <=> CoA + Acetoacetyl-CoA (R00238, EC 2.3.1.16, 2.3.1.9). Catalysed by acetyl-CoA C-acetyltransferase: BSZ05_13585, BSZ05_14160, BSZ05_21775; acetyl-CoA acyltransferase: BSZ05_01585, fadA (BSZ05_06425).
- Acetaldehyde <=> Acetyl-CoA. Acetaldehyde + CoA + NAD+ <=> Acetyl-CoA + NADH + H+ (R00228, EC 1.2.1.10). Catalysed by acetaldehyde dehydrogenase / alcohol dehydrogenase: BSZ05_01265.
- Acetoacetyl-CoA <=> (R)-3-Hydroxybutanoyl-CoA. (R)-3-Hydroxybutanoyl-CoA + NADP+ <=> Acetoacetyl-CoA + NADPH + H+ (R01977, EC 1.1.1.36). Catalysed by acetoacetyl-CoA reductase: BSZ05_14155.
- Oxaloacetate + Acetyl-CoA <=> Citrate. Citrate + CoA <=> Acetyl-CoA + H2O + Oxaloacetate (R00351, EC 2.3.3.1, 2.3.3.5). Catalysed by citrate synthase: BSZ05_10270; 2-methylcitrate synthase: BSZ05_14250.
- Isocitrate <=> Oxalosuccinate. Isocitrate + NADP+ <=> Oxalosuccinate + NADPH + H+ (R01899, EC 1.1.1.42). Catalysed by isocitrate dehydrogenase: BSZ05_00890.
- Oxalosuccinate <=> 2-Oxoglutarate. Oxalosuccinate <=> 2-Oxoglutarate + CO2 (R00268, EC 1.1.1.42). Catalysed by isocitrate dehydrogenase: BSZ05_00890.
- 2-Oxoglutarate <=> L-Glutamate. L-Glutamate + NADP+ + H2O <=> 2-Oxoglutarate + Ammonia + NADPH + H+ (R00248, EC 1.4.1.13). Catalysed by glutamate synthase (NADPH) large chain: BSZ05_03535, BSZ05_03545; glutamate synthase (NADPH) small chain: gltD (BSZ05_03540), BSZ05_03550, BSZ05_11415.
- L-Lysine <=> D-Lysine (R00460, EC 5.1.1.10). Catalysed by amino-acid racemase: BSZ05_20680.
- (R)-2-Hydroxyglutarate <=> 2-Oxoglutarate (R13036, EC 1.1.-.-). Catalysed by (R)-2-hydroxyglutarate dehydrogenase: BSZ05_15795.
- 5-Carboxy-2-pentenoyl-CoA <=> (3S)-3-Hydroxyadipyl-CoA. 5-Carboxy-2-pentenoyl-CoA + H2O <=> (3S)-3-Hydroxyadipyl-CoA (R06942, EC 4.2.1.17). Catalysed by 3-hydroxyacyl-CoA dehydrogenase / enoyl-CoA hydratase / 3-hydroxybutyryl-CoA epimerase: BSZ05_01580; 3-hydroxyacyl-CoA dehydrogenase / enoyl-CoA hydratase / 3-hydroxybutyryl-CoA epimerase / enoyl-CoA isomerase: BSZ05_06430.
- (3S)-3-Hydroxyadipyl-CoA <=> 3-Oxoadipyl-CoA. (3S)-3-Hydroxyadipyl-CoA + NAD+ <=> 3-Oxoadipyl-CoA + NADH + H+ (R06941, EC 1.1.1.35). Catalysed by 3-hydroxyacyl-CoA dehydrogenase / enoyl-CoA hydratase / 3-hydroxybutyryl-CoA epimerase: BSZ05_01580; 3-hydroxyacyl-CoA dehydrogenase / enoyl-CoA hydratase / 3-hydroxybutyryl-CoA epimerase / enoyl-CoA isomerase: BSZ05_06430.
- 3-Oxoadipyl-CoA <=> Succinyl-CoA. Succinyl-CoA + Acetyl-CoA <=> CoA + 3-Oxoadipyl-CoA (R00829, EC 2.3.1.16). Catalysed by acetyl-CoA acyltransferase: BSZ05_01585, fadA.
- Acetate <=> Acetyl-CoA. ATP + Acetate + CoA <=> AMP + Diphosphate + Acetyl-CoA (R00235, EC 6.2.1.1). Catalysed by acetyl-CoA synthetase: BSZ05_07360.
- Formate + Tetrahydrofolate <=> 10-Formyltetrahydrofolate. Tetrahydrofolate + Formate + ATP <=> ADP + Orthophosphate + 10-Formyltetrahydrofolate (R00943, EC 6.3.4.3). Catalysed by formate--tetrahydrofolate ligase: BSZ05_21695.
- 10-Formyltetrahydrofolate <=> 5,10-Methenyltetrahydrofolate. 5,10-Methenyltetrahydrofolate + H2O <=> 10-Formyltetrahydrofolate + H+ (R01655, EC 3.5.4.9). Catalysed by methylenetetrahydrofolate dehydrogenase (NADP+) / methenyltetrahydrofolate cyclohydrolase: BSZ05_10460.
- 5,10-Methenyltetrahydrofolate <=> 5,10-Methylenetetrahydrofolate. 5,10-Methylenetetrahydrofolate + NADP+ <=> 5,10-Methenyltetrahydrofolate + NADPH (R01220, EC 1.5.1.5). Catalysed by methylenetetrahydrofolate dehydrogenase (NADP+) / methenyltetrahydrofolate cyclohydrolase: BSZ05_10460.
- 5,10-Methylenetetrahydrofolate <=> 5-Methyltetrahydrofolate. 5-Methyltetrahydrofolate + NAD+ <=> 5,10-Methylenetetrahydrofolate + NADH + H+ (R07168, EC 1.5.1.54). Catalysed by methylenetetrahydrofolate reductase (NADH): BSZ05_04925.
- (2R)-3-Sulfolactate <=> 3-Sulfopyruvate. (2R)-3-Sulfolactate + NAD+ <=> 3-Sulfopyruvate + NADH + H+ (R07136, EC 1.1.1.37). Catalysed by malate dehydrogenase: BSZ05_09095.
- 5-Carboxymethyl-2-hydroxymuconate <=> 5-Carboxy-2-oxohept-3-enedioate (R04379, EC 5.3.3.10). Catalysed by 5-carboxymethyl-2-hydroxymuconate isomerase: BSZ05_07590.
- D-Fructose 6-phosphate <=> D-Fructose 1,6-bisphosphate. ATP + D-Fructose 6-phosphate <=> ADP + D-Fructose 1,6-bisphosphate (R00756, EC 2.7.1.11). Catalysed by 6-phosphofructokinase 1: BSZ05_07580.
- Oxaloacetate <=> Phosphoenolpyruvate. ATP + Oxaloacetate <=> ADP + Phosphoenolpyruvate + CO2 (R00341, EC 4.1.1.49). Catalysed by phosphoenolpyruvate carboxykinase (ATP): BSZ05_07160.
- (S)-Malate <=> Pyruvate + CO2. (S)-Malate + NADP+ <=> Pyruvate + CO2 + NADPH + H+ (R00216, EC 1.1.1.40). Catalysed by malate dehydrogenase (oxaloacetate-decarboxylating)(NADP+): BSZ05_04945.
- 3-(Methylthio)propanoate <=> 3-(Methylthio)propanoyl-CoA. ATP + 3-(Methylthio)propanoate + CoA <=> AMP + Diphosphate + 3-(Methylthio)propanoyl-CoA (R10820, EC 6.2.1.44). Catalysed by 3-(methylthio)propionyl---CoA ligase: BSZ05_01510.
- Thiosulfate <=> Tetrathionate. 2 Thiosulfate + 2 Ferricytochrome c <=> Tetrathionate + 2 Ferrocytochrome c (R00029, EC 1.8.2.2). Catalysed by thiosulfate dehydrogenase: BSZ05_06415.
- Acetaldehyde <=> Acetate. Acetaldehyde + NADP+ + H2O <=> Acetate + NADPH + H+ (R00711, EC 1.2.1.-). Catalysed by aldehyde dehydrogenase: BSZ05_20000.
- Glycolate <=> Glyoxylate. Glycolate + NAD+ <=> Glyoxylate + NADH + H+ (R00717, EC 1.1.1.29). Catalysed by glycerate dehydrogenase: BSZ05_09065.
- Fumarate + Acetoacetate <=> 4-Fumarylacetoacetate. Acetoacetate + Fumarate <=> 4-Fumarylacetoacetate + H2O (R01364, EC 3.7.1.2). Catalysed by fumarylacetoacetate (FAA) hydrolase: BSZ05_17190.
- (S)-Malate <=> Glyoxylate. (S)-Malate + CoA <=> Acetyl-CoA + H2O + Glyoxylate (R00472, EC 2.3.3.9). Catalysed by malate synthase: BSZ05_13395, BSZ05_18905.
- Pyruvate <=> Phosphoenolpyruvate. ATP + Pyruvate <=> ADP + Phosphoenolpyruvate (R00200, EC 2.7.1.40). Catalysed by pyruvate kinase: BSZ05_03985.
- Phosphonoacetaldehyde <=> Acetaldehyde. Phosphonoacetaldehyde + H2O <=> Acetaldehyde + Orthophosphate (R00747, EC 3.11.1.1). Catalysed by phosphonoacetaldehyde hydrolase: BSZ05_19450.
- Pyruvate <=> Acetyl-CoA. Pyruvate + CoA + NAD+ <=> Acetyl-CoA + CO2 + NADH + H+ (R00209, EC 1.2.1.104). Catalysed by pyruvate dehydrogenase E1 component: BSZ05_04135; dihydrolipoyl dehydrogenase: BSZ05_04125, BSZ05_17780; pyruvate dehydrogenase E2 component (dihydrolipoyllysine-residue acetyltransferase): aceF (BSZ05_04130).
- Pyruvate <=> Acetyl-CoA. Acetyl-CoA + Formate <=> CoA + Pyruvate (R00212, EC 2.3.1.54). Catalysed by formate C-acetyltransferase: BSZ05_12060.
- Succinate semialdehyde <=> Succinate. Succinate semialdehyde + NAD+ + H2O <=> Succinate + NADH + H+ (R00713, EC 1.2.1.16). Catalysed by succinate-semialdehyde dehydrogenase / glutarate-semialdehyde dehydrogenase: gabD.
- Succinate semialdehyde <=> Succinate. Succinate semialdehyde + NADP+ + H2O <=> Succinate + NADPH + H+ (R00714, EC 1.2.1.16, 1.2.1.79). Catalysed by succinate-semialdehyde dehydrogenase / glutarate-semialdehyde dehydrogenase: gabD.
- L-Glutamate <=> L-Glutamine. 2 L-Glutamate + NADP+ <=> L-Glutamine + 2-Oxoglutarate + NADPH + H+ (R00114, EC 1.4.1.13). Catalysed by glutamate synthase (NADPH) large chain: BSZ05_03535, BSZ05_03545; glutamate synthase (NADPH) small chain: gltD, BSZ05_03550, BSZ05_11415.
